One subsystem of Path2Models BMID000000141802, a genome-scale metabolic model of Yersinia pestis KIM10+: 7 reactions and 6 genes.
The model assigns no subsystems; reactions are grouped by the KEGG pathway of their KEGG reaction, so a group may be only a fragment of its pathway. Arrows are two-way because the pipeline did not curate directions.

1. (S)-3-Hydroxybutanoyl-CoA hydro-lyase, EC 4.2.1.-, 4.2.1.116, 4.2.1.17, 4.2.1.55
   H2O + crotonoyl-CoA(4-) <-> (S)-3-hydroxybutanoyl-CoA(4-)  (intracellular)
   Genes: y0464 or y1580

2. (S)-3-Hydroxybutanoyl-CoA:NAD+ oxidoreductase, EC 1.1.1.157, 1.1.1.211, 1.1.1.35
   H(+) + NADH(2-) + acetoacetyl-CoA(4-) <-> (S)-3-hydroxybutanoyl-CoA(4-) + NAD(+)  (intracellular)
   Genes: y0464 or y1580

3. 2-oxoadipate dehydrogenase complex, EC 1.2.1.52, 1.2.4.2, 1.8.1.4, 2.3.1.61
   CoA + 2-oxoadipate(2-) + NAD(+) <-> NADH(2-) + CO(2) + glutaryl-CoA(5-)  (intracellular)
   Genes: y3067

4. 5-Hydroxykynurenamine decarboxy-lyase, EC 4.1.1.28
   H(+) + 5-hydroxy-L-kynurenine <-> CO(2) + 5-hydroxykynurenamine  (intracellular)
   Genes: y2996

5. 5-Hydroxy-L-tryptophan decarboxy-lyase, EC 4.1.1.28
   H(+) + 5-hydroxy-L-tryptophan zwitterion <-> CO(2) + serotonin  (intracellular)
   Genes: y2996

6. L-Tryptophan decarboxy-lyase, EC 4.1.1.28
   H(+) + L-tryptophan zwitterion <-> CO(2) + tryptaminium  (intracellular)
   Genes: y2996

7. R02670, EC 1.11.1.21, 1.11.1.6
   2 H(+) + 2 hydrogen peroxide + 2 superoxide + Cinnavalininate <-> 2 3-hydroxyanthranilate + 4 dioxygen  (intracellular)
   Genes: y2981 or y0870

Subsystem: Tryptophan metabolism